AGORA 1.03 Bacteroides sp. 3_1_23: Nucleotide interconversion
Organism: Bacteroides sp. 3_1_23
64 reactions and 34 genes.

reaction | equation | compartment | EC | gene rule | PMID
2,3-Cyclic UMP 3-nucleotidohydrolase | 2,3-cyclic UMP(1-) + H2O -> 3-UMP(2-) + H+ | cytosol | - | 457390.3.peg.2257 or 457390.3.peg.3681 | -
2,3-Cyclic CMP 3-nucleotidohydrolase | 2,3-Cyclic CMP + H2O -> 3-cmp + H+ | cytosol | - | 457390.3.peg.2257 or 457390.3.peg.3681 | -
2,3-Cyclic AMP 3-nucleotidohydrolase | 2,3-Cyclic AMP + H2O -> 3-AMP(2-) + H+ | cytosol | - | 457390.3.peg.2257 or 457390.3.peg.3681 | -
2,3-Cyclic GMP 3-nucleotidohydrolase | 2,3-Cyclic GMP + H2O -> 3-GMP + H+ | cytosol | - | 457390.3.peg.2257 or 457390.3.peg.3681 | -
Adenylate Kinase | AMP + ATP <-> 2 ADP | cytosol | 2.7.4.3 | 457390.3.peg.3647 | -
Adentylate Kinase (GTP) | AMP + GTP <-> ADP + GDP | cytosol | 2.7.4.10, 2.7.4.4 | 457390.3.peg.3647 | -
Adenylate Cyclase | ATP -> 3,5-cyclic AMP(1-) + Diphosphate | cytosol | 4.6.1.1 | 457390.3.peg.918 | -
ADPribose Diphosphatase | ADPribose + H2O -> AMP + 2 H+ + alpha-D-Ribose 5-phosphate | cytosol | 3.6.1.13 | 457390.3.peg.4943 | -
Adenylyl-Selenate Kinase | Adenylylselenate + ATP -> 3-Phosphoadenylylselenate + ADP + H+ | cytosol | 2.7.1.25 | 457390.3.peg.4665 | -
Adenylosuccinate Synthase | L-aspartate(1-) + GTP + IMP -> N6-(1,2-Dicarboxyethyl)-AMP + GDP + 2 H+ + phosphate | cytosol | 6.3.4.4 | 457390.3.peg.4952 | -
AMP nucleosidase | AMP + H2O -> Adenine + alpha-D-Ribose 5-phosphate | cytosol | 3.2.2.4 | 457390.3.peg.193 | -
Purine-Nucleoside Phosphorylase (Adenosine) | Adenosine + phosphate <-> Adenine + alpha-D-Ribose 1-phosphate | cytosol | 2.4.2.1 | 457390.3.peg.3123 or 457390.3.peg.3798 | -
Purine-Nucleoside Phosphorylase (Xanthosine) | phosphate + xanthosine <-> alpha-D-Ribose 1-phosphate + Xanthine | cytosol | 2.4.2.-, 2.4.2.1 | 457390.3.peg.3123 or 457390.3.peg.3798 | -
3, 5-Bisphosphate Nucleotidase | H2O + adenosine 3,5-bismonophosphate(4-) -> AMP + phosphate | cytosol | 3.1.3.7, 3.1.3.97 | 457390.3.peg.4663 | -
ATPcytidine 5-Phosphotransferase | ATP + Cytidine -> ADP + CMP + H+ | cytosol | 2.7.1.213, 2.7.1.48 | 457390.3.peg.1017 or 457390.3.peg.3042 | -
cytidine kinase (GTP) | Cytidine + GTP -> CMP + GDP + H+ | cytosol | 2.7.1.213, 2.7.1.48 | 457390.3.peg.1017 or 457390.3.peg.3042 | -
Cytidylate Kinase (CMP) | ATP + CMP <-> ADP + CDP | cytosol | 2.7.4.14, 2.7.4.25 | 457390.3.peg.3429 or 457390.3.peg.3474 | -
adenylate kinase (CTP) | AMP + CTP <-> ADP + CDP | cytosol | - | 457390.3.peg.3647 | -
Nucleoside-Diphosphate Kinase (ATP:CDP) | ATP + CDP <-> ADP + CTP | cytosol | 2.7.4.6 | 457390.3.peg.4035 | -
ribonucleoside-triphosphate reductase (CTP) | CTP + Reduced thioredoxin -> dCTP + H2O + Oxidized thioredoxin | cytosol | 1.17.4.2 | 457390.3.peg.1273 or 457390.3.peg.3566 or 457390.3.peg.379 | -
adenylate kinase (dCTP) | AMP + dCTP <-> ADP + dCDP | cytosol | - | 457390.3.peg.3647 | -
Cytidylate Kinase (dCMP) | ATP + dCMP <-> ADP + dCDP | cytosol | 2.7.4.13, 2.7.4.14, 2.7.4.25 | 457390.3.peg.3429 or 457390.3.peg.3474 | -
Nucleoside-Diphosphate Kinase (ATP:dCDP) | ATP + dCDP <-> ADP + dCTP | cytosol | 2.7.4.6 | 457390.3.peg.4035 | -
Deoxyguanylate Kinase (dGMP:ATP) | ATP + dGMP <-> ADP + dGDP | cytosol | 2.7.4.12, 2.7.4.13, 2.7.4.8 | 457390.3.peg.3582 | -
adenylate kinase (dGTP) | AMP + dGTP <-> ADP + dGDP | cytosol | - | 457390.3.peg.3647 | -
Nucleoside-Diphosphate Kinase (ATP:dGDP) | ATP + dGDP <-> ADP + dGTP | cytosol | 2.7.4.6 | 457390.3.peg.4035 | -
Nucleoside triphosphate tripolyhydrolase | dGTP + H2O -> Deoxyguanosine + triphosphate(5-) | cytosol | 3.1.5.1 | 457390.3.peg.2608 or 457390.3.peg.4370 | -
adenylate kinase (Inorganic triphosphate) | AMP + triphosphate(5-) <-> ADP + Diphosphate | cytosol | 2.7.4.3 | 457390.3.peg.3647 | -
Deoxyuridine Kinase (ATP:Deoxyuridine) | ATP + Deoxyuridine -> ADP + dUMP + H+ | cytosol | 2.7.1.145, 2.7.1.21 | 457390.3.peg.3244 | -
Thymidylate Synthase | dUMP + 5,10-Methylenetetrahydrofolate -> 7,8-Dihydrofolate + dTMP | cytosol | 2.1.1.45 | 457390.3.peg.3487 | -
DTMP Kinase | ATP + dTMP -> ADP + dTDP | cytosol | 2.7.4.12, 2.7.4.13, 2.7.4.9 | - | -
adenylate kinase (dTTP) | AMP + dTTP <-> ADP + dTDP | cytosol | - | 457390.3.peg.3647 | -
Nucleoside-Diphosphate Kinase (ATP:dTDP) | ATP + dTDP <-> ADP + dTTP | cytosol | 2.7.4.6 | 457390.3.peg.4035 | -
ATP:dUMP Phosphotransferase | ATP + dUMP <-> ADP + dUDP | cytosol | - | 457390.3.peg.3284 | -
adenylate kinase (dUTP) | AMP + dUTP <-> ADP + dUDP | cytosol | - | 457390.3.peg.3647 | -
Nucleoside-Diphosphate Kinase (ATP:dUDP) | ATP + dUDP <-> ADP + dUTP | cytosol | 2.7.4.6 | 457390.3.peg.4035 | -
Deoxyuridine Phosphorylase | Deoxyuridine + phosphate <-> 2-Deoxy-D-ribose 1-phosphate + uracil | cytosol | 2.4.2.1, 2.4.2.2, 2.4.2.3 | 457390.3.peg.3123 or 457390.3.peg.3798 | -
IMP Dehydrogenase | H2O + IMP + NAD+ -> H+ + NADH + Xanthosine 5-phosphate | cytosol | 1.1.1.205 | 457390.3.peg.3628 | -
GMP Synthase | ATP + L-glutamine + H2O + Xanthosine 5-phosphate -> AMP + L-glutamate(1-) + GMP + 2 H+ + Diphosphate | cytosol | 6.3.5.2 | 457390.3.peg.3172 or 457390.3.peg.4409 | -
Guanylate Kinase (GMP:ATP) | ATP + GMP <-> ADP + GDP | cytosol | 2.7.4.8 | 457390.3.peg.3582 | -
guanylate kinase (GMPdATP) | dATP + GMP <-> dADP + GDP | cytosol | 2.7.4.8 | 457390.3.peg.3582 | -
adenylate kinase (dATP) | AMP + dATP <-> ADP + dADP | cytosol | - | 457390.3.peg.3647 | -
Nucleoside-Diphosphate Kinase (ATP:dADP) | ATP + dADP <-> ADP + dATP | cytosol | 2.7.4.6 | 457390.3.peg.4035 | -
ATP:AMP Phosphotransferase Ec:2.7.4.11 | ATP + dAMP(2-) <-> ADP + dADP | cytosol | - | 457390.3.peg.3647 | -
5-Nucleotidase (GMP) | GMP + H2O -> Guanosine + phosphate | cytosol | 3.1.3.5 | 457390.3.peg.2257 or (457390.3.peg.3073 and 457390.3.peg.3074) | -
5-Nucleotidase (XMP) | H2O + Xanthosine 5-phosphate -> phosphate + xanthosine | cytosol | 3.1.3.5 | 457390.3.peg.2257 or (457390.3.peg.3073 and 457390.3.peg.3074) | -
Nucleoside-Diphosphate Kinase (ATP:GDP) | ATP + GDP <-> ADP + GTP | cytosol | 2.7.4.6 | 457390.3.peg.4035 | -
Nucleoside-Diphosphate Kinase (ATP:UDP) | ATP + UDP <-> ADP + UTP | cytosol | 2.7.4.6 | 457390.3.peg.4035 | -
CTP Synthase (NH3) | ATP + Ammonium + UTP -> ADP + CTP + 2 H+ + phosphate | cytosol | 6.3.4.2 | 457390.3.peg.822 | -
UTPcytidine 5-phosphotransferase | Cytidine + UTP -> CMP + H+ + UDP | cytosol | - | 457390.3.peg.1017 or 457390.3.peg.3042 | -
ribonucleoside-triphosphate reductase (UTP) | Reduced thioredoxin + UTP -> dUTP + H2O + Oxidized thioredoxin | cytosol | 1.17.4.2 | 457390.3.peg.1273 or 457390.3.peg.3566 or 457390.3.peg.379 | -
Uridine triphosphate:AMP phosphotransferase | AMP + UTP <-> ADP + UDP | cytosol | - | 457390.3.peg.3647 | -
5-Nucleotidase (dAMP) | dAMP(2-) + H2O -> 2-deoxyadenosine + phosphate | cytosol | 3.1.3.5, 3.1.3.89 | 457390.3.peg.2257 or (457390.3.peg.3073 and 457390.3.peg.3074) | -
5-Nucleotidase (AMP) | AMP + H2O -> Adenosine + phosphate | cytosol | 3.1.3.5 | 457390.3.peg.2257 or (457390.3.peg.3073 and 457390.3.peg.3074) | -
5-Nucleotidase (dGMP) | dGMP + H2O -> Deoxyguanosine + phosphate | cytosol | 3.1.3.5, 3.1.3.89 | 457390.3.peg.2257 or (457390.3.peg.3073 and 457390.3.peg.3074) | -
guanosine-3,5-bis(diphosphate) 3-diphosphatase | H2O + Guanosine 3,5-bis(diphosphate) -> GDP + Diphosphate | cytosol | 3.1.7.2 | 457390.3.peg.4141 | -
ribonucleoside-triphosphate reductase (ATP) | ATP + Reduced thioredoxin -> dATP + H2O + Oxidized thioredoxin | cytosol | 1.17.4.2 | 457390.3.peg.1273 or 457390.3.peg.3566 or 457390.3.peg.379 | -
ribonucleoside-triphosphate reductase (GTP) | GTP + Reduced thioredoxin -> dGTP + H2O + Oxidized thioredoxin | cytosol | 1.17.4.2 | 457390.3.peg.1273 or 457390.3.peg.3566 or 457390.3.peg.379 | -
Sulfate Adenylyltransferase | ATP + H+ + sulfate -> 5-adenylyl sulfate(2-) + Diphosphate | cytosol | 2.7.7.4 | 457390.3.peg.4666 and 457390.3.peg.4667 | -
Adenylyl-Sulfate Kinase | 5-adenylyl sulfate(2-) + ATP -> ADP + H+ + Phosphoadenosine phosphosulfate | cytosol | 2.7.1.25 | 457390.3.peg.4665 | -
Thymidine Kinase (ATP:Thymidine) | ATP + Thymidine -> ADP + dTMP + H+ | cytosol | 2.7.1.145, 2.7.1.21 | 457390.3.peg.3244 | -
UMP Kinase | ATP + UMP <-> ADP + UDP | cytosol | 2.7.4.14, 2.7.4.22, 2.7.4.4 | 457390.3.peg.3284 | -
ITPcytidine 5-phosphotransferase | Cytidine + ITP(3-) -> CMP + H+ + IDP(3-) | cytosol | - | 457390.3.peg.3429 or 457390.3.peg.3474 | -
Nucleoside-Diphosphate Kinase (ATP:IDP) | ATP + IDP(3-) <-> ADP + ITP(3-) | cytosol | 2.7.4.6 | 457390.3.peg.4035 | -

Genes: 457390.3.peg.2257, 457390.3.peg.3681, 457390.3.peg.3647, 457390.3.peg.918, 457390.3.peg.4943, 457390.3.peg.4665, 457390.3.peg.4952, 457390.3.peg.193, 457390.3.peg.4663, 457390.3.peg.822, 457390.3.peg.1017, 457390.3.peg.3042, 457390.3.peg.3429, 457390.3.peg.3474, 457390.3.peg.3582, 457390.3.peg.3244, 457390.3.peg.3123, 457390.3.peg.3798, 457390.3.peg.3172, 457390.3.peg.4409, 457390.3.peg.3628, 457390.3.peg.4035, 457390.3.peg.3073, 457390.3.peg.3074, 457390.3.peg.2608, 457390.3.peg.4370, 457390.3.peg.4141, 457390.3.peg.1273, 457390.3.peg.3566, 457390.3.peg.379, 457390.3.peg.4666, 457390.3.peg.4667, 457390.3.peg.3487, 457390.3.peg.3284